Drug metabolism in Homo sapiens (part 1 of 4)
Subsystem of blankName (QuantitativeBiology/ai-hackathon-humangem), a genome-scale metabolic model of Homo sapiens. It holds 572 reactions and 55 genes.

1. uptake of 1-OH-midazolam-glucuronide into hepatocytes (MAR12336)
   1'-OH-midazolam-glucuronide [extracellular] <-> 1'-OH-midazolam-glucuronide [cytosol]
   Evidence: PMID 17498391

2. 1HMDGLUCitr (MAR12883)
   1'-OH-midazolam-glucuronide [endoplasmic reticulum] <-> 1'-OH-midazolam-glucuronide [cytosol]

3. beta oxidation of 3-S-hydroxy-pravastatin-CoA to tatranor-CoA derivative in hepatocytes, mitochondria (MAR12371), EC 1.3.99.-, 4.2.1.17, 1.1.1.211, 2.3.1.16
   2 CoA + 2 FAD + 2 H2O + 2 NAD+ + 3'-S-hydroxy-pravastatin-CoA -> 2 acetyl-CoA + 2 FADH2 + 2 H+ + 2 NADH + O2 + 3'-S-hydroxy-pravastatin-tetranor-CoA  (mitochondria)
   Genes: ACADVL or HADHA or HADHB
   Evidence: PMID 1680649

4. 3HPVSTETCOAitm (MAR12897)
   3'-S-hydroxy-pravastatin-tetranor-CoA [mitochondria] <-> 3'-S-hydroxy-pravastatin-tetranor-CoA [cytosol]

5. 3HPVSTETCOAitx (MAR12898)
   3'-S-hydroxy-pravastatin-tetranor-CoA [peroxisome] <-> 3'-S-hydroxy-pravastatin-tetranor-CoA [cytosol]

6. 3HPVSTEThc (MAR12992)
   H2O + 3'-S-hydroxy-pravastatin-tetranor-CoA -> CoA + H+ + 3'-S-hydroxy-pravastatin-tetranor  (cytosol)

7. efflux of 3-S-hydroxy-pravastatin-tetranor into bile (MAR12373)
   ATP [cytosol] + H2O [cytosol] + 3'-S-hydroxy-pravastatin-tetranor [cytosol] -> ADP [cytosol] + H+ [cytosol] + Pi [cytosol] + 3'-S-hydroxy-pravastatin-tetranor [extracellular]
   Genes: ABCC2 or ABCB11 or ABCG2
   Evidence: PMID 16714062, 17177112

8. exit of 3-S-hydroxy-pravastatin-tetranor into hepatic vein (MAR12374)
   3'-S-hydroxy-pravastatin-tetranor [cytosol] <-> 3'-S-hydroxy-pravastatin-tetranor [extracellular]
   Evidence: PMID 1680649, 11192473, 9804052, 16714062, 18563955

9. formation of 3-methoxy-acetaminophen in hepatocytes (MAR12386)
   SAM + 3-hydroxy-acetaminophen -> H+ + SAH + 3-methoxy-acetaminophen  (cytosol)
   Evidence: PMID 6705983, 3936286, 12418493

10. sulphation of 3-methoxy-acetaminophen in hepatocytes (MAR12836)
   PAPS + SAH + 3-methoxy-acetaminophen -> PAP + SAM + sulphate-conjugate-3-methoxy-acetaminophen  (cytosol)
   Evidence: PMID 1026559, 11215692

11. PAPitr (MAR13006)
   PAP [endoplasmic reticulum] <-> PAP [cytosol]

12. efflux of sulphate-conjugate-3-methoxy-acetaminophen into hepatic vein (MAR12837)
   ATP [cytosol] + H2O [cytosol] + sulphate-conjugate-3-methoxy-acetaminophen [cytosol] -> ADP [cytosol] + H+ [cytosol] + Pi [cytosol] + sulphate-conjugate-3-methoxy-acetaminophen [extracellular]
   Evidence: PMID 1026559, 11215692

13. 3MEACMPitr (MAR12901)
   3-methoxy-acetaminophen [cytosol] <-> 3-methoxy-acetaminophen [endoplasmic reticulum]

14. glucuronidation of 3-methoxy-acetaminophen in hepatocytes (MAR12728), EC 2.4.1.17
   SAH + UDP-glucuronate + 3-methoxy-acetaminophen -> SAM + UDP + glucuronide-conjugate of 3-methoxy-acetaminophen  (endoplasmic reticulum)
   Genes: UGT1A6 or UGT1A9 or UGT1A1
   Evidence: PMID 1026559, 11215692

15. GLC3MEACPitr (MAR12952)
   glucuronide-conjugate of 3-methoxy-acetaminophen [cytosol] <-> glucuronide-conjugate of 3-methoxy-acetaminophen [endoplasmic reticulum]

16. efflux of 3-OH-acetaminophen into hepatic vein (MAR12388)
   ATP [cytosol] + H2O [cytosol] + 3-hydroxy-acetaminophen [cytosol] -> ADP [cytosol] + H+ [cytosol] + Pi [cytosol] + 3-hydroxy-acetaminophen [extracellular]
   Evidence: PMID 1026559, 11215692

17. oxidation of 3-alpha-iso-pravastatin to 5,6-epoxy-3-alpha-iso-pravastatin in hepatocytes (MAR12409), EC 1.14.13.-
   H+ + NADPH + O2 + 3-alpha-iso-pravastatin -> H2O + NADP+ + 5,6-epoxy-3-alpha-iso-pravastatin  (endoplasmic reticulum)
   Genes: CYP3A4
   Evidence: PMID 9929499, 1680649, 9804052, 11192474

18. 56EPPVSitr (MAR12909)
   5,6-epoxy-3-alpha-iso-pravastatin [endoplasmic reticulum] <-> 5,6-epoxy-3-alpha-iso-pravastatin [cytosol]

19. efflux of 5,6-epoxy-3-alpha-iso-pravastatin into bile (MAR12410)
   ATP [cytosol] + H2O [cytosol] + 5,6-epoxy-3-alpha-iso-pravastatin [cytosol] -> ADP [cytosol] + H+ [cytosol] + Pi [cytosol] + 5,6-epoxy-3-alpha-iso-pravastatin [extracellular]
   Genes: ABCC2 or ABCB11 or ABCG2
   Evidence: PMID 16714062, 17177112

20. exit of 5,6-epoxy-3-alpha-iso-pravastatin into hepatic vein (MAR12411)
   5,6-epoxy-3-alpha-iso-pravastatin [cytosol] <-> 5,6-epoxy-3-alpha-iso-pravastatin [extracellular]
   Evidence: PMID 1680649, 11192473, 9804052, 16714062, 18563955

21. exit of 5-hydroxy-fluvastatin-glucuronide into hepatic vein for excretion in urine (MAR12413)
   5-hydroxy-fluvastatin-glucuronide [cytosol] <-> 5-hydroxy-fluvastatin-glucuronide [extracellular]
   Evidence: PMID 8104114, 11368292

22. conversion of 6-beta-carboxy simvastatin lactone to acid form (MAR12425), EC 3.1.1.2
   H2O + 6'-beta-carboxy-simvastatin-lactone form -> H+ + 6'-beta-carboxy-simvastatin-acid form  (cytosol)
   Genes: PON3
   Evidence: PMID 1976071, 9321523

23. efflux of 6-beta-carboxy-simvastatin-acid form into bile (MAR12426)
   ATP [cytosol] + H2O [cytosol] + 6'-beta-carboxy-simvastatin-acid form [cytosol] -> ADP [cytosol] + H+ [cytosol] + Pi [cytosol] + 6'-beta-carboxy-simvastatin-acid form [extracellular]
   Evidence: PMID 19482594, 16321621, 15497697
   Note: ISBN:9780071769396

24. uptake of 6-beta-hydroxy-lovastatin by hepatocytes (MAR12433)
   6'-beta-hydroxy-lovastatin lactone form [extracellular] <-> 6'-beta-hydroxy-lovastatin lactone form [cytosol]
   Evidence: PMID 16714062, 19785645

25. conversion of lactone form of 6-beta-hydroxy-lovastatin to acid form (MAR12432), EC 3.1.1.2
   H2O + 6'-beta-hydroxy-lovastatin lactone form -> H+ + 6'-beta-hydroxy-lovastatin-acid form  (cytosol)
   Genes: PON3
   Evidence: PMID 7905377

26. acid catalyzed rearrangement of 6-beta-hydroxy-lovastatin-acid form (MAR12753)
   6'-beta-hydroxy-lovastatin-acid form -> 3'-hydroxy-iso-delta-4',5'-hydroxy acid form of lovastatin  (cytosol)
   Evidence: PMID 7905377

27. release of 3-hydroxy-iso-delta-4,5-hydroxy acid form of lovastatin into bile (MAR12754)
   ATP [cytosol] + H2O [cytosol] + 3'-hydroxy-iso-delta-4',5'-hydroxy acid form of lovastatin [cytosol] -> ADP [cytosol] + H+ [cytosol] + Pi [cytosol] + 3'-hydroxy-iso-delta-4',5'-hydroxy acid form of lovastatin [extracellular]
   Genes: ABCB1

28. 6HLVSTACIDitr (MAR12916)
   6'-beta-hydroxy-lovastatin-acid form [endoplasmic reticulum] <-> 6'-beta-hydroxy-lovastatin-acid form [cytosol]

29. 6HLVSTitr (MAR12915)
   6'-beta-hydroxy-lovastatin lactone form [endoplasmic reticulum] <-> 6'-beta-hydroxy-lovastatin lactone form [cytosol]

30. conversion of 6-beta-hydroxy-methyl simvastatin lactone to acid form (MAR12434), EC 3.1.1.2
   H2O + 6'-beta-hydroxy-methyl-simvastatin-lactone form -> H+ + 6'-beta-hydroxy-methyl-simvastatin-acid form  (cytosol)
   Genes: PON3
   Evidence: PMID 1976071, 9321523

31. efflux of 6-beta-hydroxy-methyl-simvastatin-acid into bile (MAR12435)
   ATP [cytosol] + H2O [cytosol] + 6'-beta-hydroxy-methyl-simvastatin-acid form [cytosol] -> ADP [cytosol] + H+ [cytosol] + Pi [cytosol] + 6'-beta-hydroxy-methyl-simvastatin-acid form [extracellular]
   Evidence: PMID 19482594, 16321621, 15497697
   Note: ISBN:9780071769396

32. uptake of 6-exomethylene-lovastatin by hepatocytes (MAR12442)
   6'-exomethylene-lovastatin lactone form [extracellular] <-> 6'-exomethylene-lovastatin lactone form [cytosol]
   Evidence: PMID 16714062, 19785645

33. conversion of lactone form of 6-exomethylene-lovastatin to acid form (MAR12440), EC 3.1.1.2
   H2O + 6'-exomethylene-lovastatin lactone form -> H+ + 6'-exomethylene-lovastatin-acid form  (cytosol)
   Genes: PON3
   Evidence: PMID 9929499, 15772423, 1929403

34. release of 6-exomethylene-lovastatin-acid form into bile (MAR12441)
   ATP [cytosol] + H2O [cytosol] + 6'-exomethylene-lovastatin-acid form [cytosol] -> ADP [cytosol] + H+ [cytosol] + Pi [cytosol] + 6'-exomethylene-lovastatin-acid form [extracellular]
   Genes: ABCB1

35. 6MELVACIDitr (MAR12919)
   6'-exomethylene-lovastatin-acid form [endoplasmic reticulum] <-> 6'-exomethylene-lovastatin-acid form [cytosol]

36. 6MELVSTitr (MAR12920)
   6'-exomethylene-lovastatin lactone form [endoplasmic reticulum] <-> 6'-exomethylene-lovastatin lactone form [cytosol]

37. exit of 6-hydroxy-fluvastatin-glucuronide into hepatic vein for excretion in urine (MAR12445)
   6-hydroxy-fluvastatin-glucuronide [cytosol] <-> 6-hydroxy-fluvastatin-glucuronide [extracellular]
   Evidence: PMID 8104114, 11368292

38. efflux of 6-hydroxy-fluvastatin into bile for excretion into faeces (MAR12447)
   ATP [cytosol] + H2O [cytosol] + 6-hydroxy-fluvastatin [cytosol] -> ADP [cytosol] + H+ [cytosol] + Pi [cytosol] + 6-hydroxy-fluvastatin [extracellular]
   Evidence: PMID 16046661, 16026004, 11368292
   Note: ISBN:9780071769396

39. oxidation of 3-alpha-iso-pravastatin to 7-hydroxy-3-alpha-iso-pravastatin in hepatocytes (MAR12457), EC 1.14.13.-
   H+ + NADPH + O2 + 3-alpha-iso-pravastatin -> H2O + NADP+ + 7-hydroxy-3-alpha-iso-pravastatin  (endoplasmic reticulum)
   Genes: CYP3A4
   Evidence: PMID 9929499, 1680649, 9804052, 11192474

40. 7HPVSitr (MAR12925)
   7-hydroxy-3-alpha-iso-pravastatin [endoplasmic reticulum] <-> 7-hydroxy-3-alpha-iso-pravastatin [cytosol]

41. efflux of 7-hydroxy-3-alpha-iso-pravastatin into bile (MAR12458)
   ATP [cytosol] + H2O [cytosol] + 7-hydroxy-3-alpha-iso-pravastatin [cytosol] -> ADP [cytosol] + H+ [cytosol] + Pi [cytosol] + 7-hydroxy-3-alpha-iso-pravastatin [extracellular]
   Genes: ABCC2 or ABCB11 or ABCG2
   Evidence: PMID 16714062, 17177112

42. exit of 7-hydroxy-3-alpha-iso-pravastatin into hepatic vein (MAR12459)
   7-hydroxy-3-alpha-iso-pravastatin [cytosol] <-> 7-hydroxy-3-alpha-iso-pravastatin [extracellular]
   Evidence: PMID 1680649, 11192473, 9804052, 16714062, 18563955

43. uptake of allopurinol by the enterocytes (MAR12460)
   H+ [extracellular] + allopurinol [extracellular] -> H+ [cytosol] + allopurinol [cytosol]
   Genes: SLC28A3
   Evidence: PMID 17655371

44. oxidation of allopurinol to oxypurinol in hepatocytes (MAR12472), EC 1.17.3.2, 1.2.3.1
   H2O + O2 + allopurinol -> H2O2 + oxypurinol  (cytosol)
   Genes: AOX1 or XDH
   Evidence: PMID 17655371

45. conjugation of oxypurinol to oxypurinol-1-riboside (MAR12802)
   oxypurinol + udp-ribose -> H+ + UDP + oxypurinol-1-riboside  (cytosol)
   Evidence: PMID 17655371
   Note: ISBN:9780748760114

46. release of oxypurinol-1-riboside into hepatic vein (MAR12804)
   oxypurinol-1-riboside [cytosol] <-> oxypurinol-1-riboside [extracellular]
   Evidence: PMID 17655371

47. conjugation of oxypurinol to oxypurinol-7-riboside (MAR12803)
   oxypurinol + udp-ribose -> H+ + UDP + oxypurinol-7-riboside  (cytosol)
   Evidence: PMID 17655371
   Note: ISBN:9780748760114

48. release of oxypurinol-7-riboside into hepatic vein (MAR12805)
   oxypurinol-7-riboside [cytosol] <-> oxypurinol-7-riboside [extracellular]
   Evidence: PMID 17655371

49. uptake of oxypurinol by hepatocytes (MAR12806)
   oxypurinol [extracellular] <-> oxypurinol [cytosol]
   Genes: SLC22A7
   Evidence: PMID 17655371

50. release of oxypurinol into portal blood (MAR12807)
   H+ [cytosol] + oxypurinol [cytosol] <-> H+ [extracellular] + oxypurinol [extracellular]
   Evidence: PMID 17655371

51. uptake of allopurinol by the hepatocytes (MAR12473)
   allopurinol [extracellular] <-> allopurinol [cytosol]
   Genes: SLC22A7
   Evidence: PMID 17655371

52. uptake of allopurinol by the enterocytes (MAR12471)
   Na+ [extracellular] + allopurinol [extracellular] -> Na+ [cytosol] + allopurinol [cytosol]
   Genes: SLC28A2 or SLC28A1 or SLC28A3
   Evidence: PMID 14625347, 17722647

53. efflux of AM1Ac-cyclosporine into hepatic vein (MAR12480)
   AM1Ac (cyclosporine) [cytosol] <-> AM1Ac (cyclosporine) [extracellular]
   Evidence: PMID 1788988, 8361996, 8595701, 3276417
   Note: https://link.springer.com/chapter/10.1007/978-1-4419-0840-7_2

54. efflux of AM1c-glucuronide into bile (MAR12496)
   ATP [cytosol] + H2O [cytosol] + AM1c-glucuronide (cyclosporine) [cytosol] -> ADP [cytosol] + H+ [cytosol] + Pi [cytosol] + AM1c-glucuronide (cyclosporine) [extracellular]
   Evidence: PMID 8361996, 8595701, 3276417, 1788988
   Note: https://link.springer.com/chapter/10.1007/978-1-4419-0840-7_2

55. release of S-carboxy ibuprofen glucuronide into hepatic vein (MAR12526)
   S-carboxy ibuprofen glucuronide [cytosol] <-> S-carboxy ibuprofen glucuronide [extracellular]
   Evidence: PMID 9515184

56. de-lactonization of cerivastatin-M31 to cerivastatin-M23 in hepatocytes (MAR12561)
   H+ + H2O + SAH + cerivastatin-M31 -> SAM + cerivastatin-M23  (cytosol)
   Evidence: PMID 9172950, 11950779, 15801541

57. efflux of cerivastatin-M23 into bile (MAR12545)
   ATP [cytosol] + H2O [cytosol] + cerivastatin-M23 [cytosol] -> ADP [cytosol] + H+ [cytosol] + Pi [cytosol] + cerivastatin-M23 [extracellular]
   Genes: ABCG2
   Note: https://link.springer.com/chapter/10.1007/978-1-4419-0840-7_2

58. exit of cerivastatin-M23 into hepatic vein (MAR12546)
   cerivastatin-M23 [cytosol] <-> cerivastatin-M23 [extracellular]
   Evidence: PMID 10976657

59. exit of deoxy-fluvastatin-dinor into hepatic vein for excretion in urine (MAR12563)
   deoxy-fluvastatin-dinor [cytosol] <-> deoxy-fluvastatin-dinor [extracellular]
   Evidence: PMID 8104114, 11368292

60. efflux of N-desisopropyl-fluvastatin into bile for excretion into faeces (MAR12565)
   ATP [cytosol] + H2O [cytosol] + N-desisopropyl-fluvastatin [cytosol] -> ADP [cytosol] + H+ [cytosol] + Pi [cytosol] + N-desisopropyl-fluvastatin [extracellular]
   Evidence: PMID 16046661, 16026004, 11368292
   Note: ISBN:9780071769396

61. efflux of 31-O-Desmethyl,19-Hydroxy,37, 39-Epoxy-tacrolimus into bile (MAR12573)
   ATP [cytosol] + H2O [cytosol] + 31-O-Desmethyl,19-Hydroxy,37, 39-Epoxy-tacrolimus [cytosol] -> ADP [cytosol] + H+ [cytosol] + Pi [cytosol] + 31-O-Desmethyl,19-Hydroxy,37, 39-Epoxy-tacrolimus [extracellular]
   Evidence: PMID 10348790, 17965516, 12190331, 7534100

62. exit of 31-O-Desmethyl,19-Hydroxy,37, 39-Epoxy-tacrolimus into hepatic vein (MAR12574)
   31-O-Desmethyl,19-Hydroxy,37, 39-Epoxy-tacrolimus [cytosol] -> 31-O-Desmethyl,19-Hydroxy,37, 39-Epoxy-tacrolimus [extracellular]
   Evidence: PMID 10348790, 17965516, 12190331, 7534100

63. exit of des-isopropyl-dihydro-fluvastatin-tetranor-glucuronide into hepatic vein for excretion in urine (MAR12722)
   des-isopropyl-dihydro-fluvastatin-tetranor-glucuronide [cytosol] <-> des-isopropyl-dihydro-fluvastatin-tetranor-glucuronide [extracellular]
   Evidence: PMID 8104114, 11368292

64. exit of des-isopropyl-dihydro-fluvastatin-tetranor into hepatic vein for excretion in urine (MAR12723)
   des-isopropyl-dihydro-fluvastatin-tetranor [cytosol] <-> des-isopropyl-dihydro-fluvastatin-tetranor [extracellular]
   Evidence: PMID 8104114, 11368292

65. efflux of glucuronide-conjugate of 3-methoxy-acetaminophen into hepatic vein (MAR12729)
   ATP [cytosol] + H2O [cytosol] + glucuronide-conjugate of 3-methoxy-acetaminophen [cytosol] -> ADP [cytosol] + H+ [cytosol] + Pi [cytosol] + glucuronide-conjugate of 3-methoxy-acetaminophen [extracellular]
   Evidence: PMID 1026559, 11215692

66. efflux of glucuronide-thiomethyl-acetaminophen conjugate into hepatic vein (MAR12733)
   ATP [cytosol] + H2O [cytosol] + glucuronide-thiomethyl-acetaminophen conjugate [cytosol] -> ADP [cytosol] + H+ [cytosol] + Pi [cytosol] + glucuronide-thiomethyl-acetaminophen conjugate [extracellular]
   Evidence: PMID 1026559, 11215692

67. uptake of ibuprofen-R into hepatocytes (MAR12742)
   urate [cytosol] + ibuprofen-R [extracellular] <-> urate [extracellular] + ibuprofen-R [cytosol]
   Evidence: PMID 9918568, 21389119, 10462545, 18309312, 12883891

68. uptake of ibuprofen-S into hepatocytes (MAR12751)
   urate [cytosol] + ibuprofen-S [extracellular] <-> urate [extracellular] + ibuprofen-S [cytosol]
   Evidence: PMID 9918568, 21389119, 10462545, 18309312, 12883891

69. biliary excretion of ibuprofen from hepatocytes (MAR12750)
   ATP [cytosol] + H2O [cytosol] + ibuprofen-S [cytosol] -> ADP [cytosol] + H+ [cytosol] + Pi [cytosol] + ibuprofen-S [extracellular]
   Evidence: PMID 20032540

70. passive diffusion of ibuprofen_S (MAR12752)
   ibuprofen-S [extracellular] <-> ibuprofen-S [cytosol]
   Evidence: PMID 20726987

71. IBUP_Sitr (MAR12956)
   ibuprofen-S [cytosol] <-> ibuprofen-S [endoplasmic reticulum]

72. glucuronidation of ibuprofen in hepatocytes (MAR12736), EC 2.4.1.17
   UDP-glucuronate + ibuprofen-S -> UDP + ibuprofen acyl glucuronide  (endoplasmic reticulum)
   Genes: UGT2B7 or UGT1A9 or UGT1A3
   Evidence: PMID 21862693, 11154740, 10836148, 20926620

73. IBUPGLUCitr (MAR12957)
   ibuprofen acyl glucuronide [endoplasmic reticulum] <-> ibuprofen acyl glucuronide [cytosol]

74. uptake of ibuprofen acyl glucuronide into hepatocytes (MAR12734)
   ibuprofen acyl glucuronide [extracellular] <-> ibuprofen acyl glucuronide [cytosol]

75. release of iboprofen acyl glucuronides into the portal blood (MAR12735)
   ATP [cytosol] + H2O [cytosol] + ibuprofen acyl glucuronide [cytosol] -> ADP [cytosol] + H+ [cytosol] + Pi [cytosol] + ibuprofen acyl glucuronide [extracellular]
   Evidence: PMID 19889793

76. oxidation of S-ibuprofen to 1-hydroxy ibuprofen (MAR12746), EC 1.14.13.-
   H+ + NADPH + O2 + ibuprofen-S -> H2O + NADP+ + 1-hydroxy S-ibuprofen  (endoplasmic reticulum)
   Genes: CYP2C9
   Evidence: PMID 12296989

77. glucuronidation of 1-hydroxy ibuprofen (MAR12333), EC 2.4.1.17
   UDP-glucuronate + 1-hydroxy S-ibuprofen -> UDP + 1-hydroxy S-ibuprofen-glucuronide  (endoplasmic reticulum)
   Genes: UGT2B7 or UGT1A9 or UGT1A3
   Evidence: PMID 9515184

78. 1HIBUPGLUitr (MAR12882)
   1-hydroxy S-ibuprofen-glucuronide [endoplasmic reticulum] <-> 1-hydroxy S-ibuprofen-glucuronide [cytosol]

79. release of 1-hydroxy S-ibuprofen-glucuronide into hepatic vein (MAR12332)
   1-hydroxy S-ibuprofen-glucuronide [cytosol] <-> 1-hydroxy S-ibuprofen-glucuronide [extracellular]
   Evidence: PMID 9515184

80. 1HIBUP_Sitr (MAR12881)
   1-hydroxy S-ibuprofen [endoplasmic reticulum] <-> 1-hydroxy S-ibuprofen [cytosol]

81. release of 1-hydroxy-ibuprofen into hepatic vein (MAR12334)
   1-hydroxy S-ibuprofen [cytosol] <-> 1-hydroxy S-ibuprofen [extracellular]
   Evidence: PMID 9515184

82. oxidation of S-ibuprofen to 2-hydroxy-ibuprofen in heaptocytes (MAR12747), EC 1.14.13.-, 1.14.14.1
   H+ + NADPH + O2 + ibuprofen-S -> H2O + NADP+ + 2-hydroxy-S-ibuprofen  (endoplasmic reticulum)
   Genes: CYP2C9 or CYP2C8 or CYP3A4 or CYP2C19
   Evidence: PMID 9296349, 12296989, 18787056

83. glucuronidation of S-2-hydroxy ibuprofen (MAR12355), EC 2.4.1.17
   UDP-glucuronate + 2-hydroxy-S-ibuprofen -> UDP + 2-hydroxy S-ibuprofen-glucuronide  (endoplasmic reticulum)
   Genes: UGT2B7 or UGT1A9 or UGT1A3
   Evidence: PMID 9515184

84. 2HIBUPGLUC_Sitr (MAR12888)
   2-hydroxy S-ibuprofen-glucuronide [endoplasmic reticulum] <-> 2-hydroxy S-ibuprofen-glucuronide [cytosol]

85. release of 2-hydroxy S-ibuprofen-glucuronide into hepatic vein (MAR12353)
   2-hydroxy S-ibuprofen-glucuronide [cytosol] <-> 2-hydroxy S-ibuprofen-glucuronide [extracellular]
   Evidence: PMID 9515184

86. 2HIBUP_Sitr (MAR12887)
   2-hydroxy-S-ibuprofen [endoplasmic reticulum] <-> 2-hydroxy-S-ibuprofen [cytosol]

87. release of S-2-hydroxy-ibuprofen into hepatic vein (MAR12356)
   2-hydroxy-S-ibuprofen [cytosol] <-> 2-hydroxy-S-ibuprofen [extracellular]
   Evidence: PMID 9515184

88. oxidation of S-ibuprofen to 3-hydroxy-ibuprofen in heaptocytes (MAR12748), EC 1.14.13.-, 1.14.14.1
   H+ + NADPH + O2 + ibuprofen-S -> H2O + NADP+ + 3-hydroxy S-ibuprofen  (endoplasmic reticulum)
   Genes: CYP2C9 or CYP2C8 or CYP3A4 or CYP2C19
   Evidence: PMID 9296349, 18787056

89. glucuronidation of S-3-hydroxy ibuprofen (MAR12367), EC 2.4.1.17
   UDP-glucuronate + 3-hydroxy S-ibuprofen -> UDP + 3-hydroxy S-ibuprofen-glucuronide  (endoplasmic reticulum)
   Genes: UGT2B7 or UGT1A9 or UGT1A3
   Evidence: PMID 9515184

90. 3HIBUPGLUC_Sitr (MAR12892)
   3-hydroxy S-ibuprofen-glucuronide [endoplasmic reticulum] <-> 3-hydroxy S-ibuprofen-glucuronide [cytosol]

91. release of 3-hydroxy S-ibuprofen-glucuronide into hepatic vein (MAR12365)
   3-hydroxy S-ibuprofen-glucuronide [cytosol] <-> 3-hydroxy S-ibuprofen-glucuronide [extracellular]
   Evidence: PMID 9515184

92. 3HIBUP_Sitr (MAR13022)
   3-hydroxy S-ibuprofen [endoplasmic reticulum] <-> 3-hydroxy S-ibuprofen [cytosol]

93. release of S-3-hydroxy-ibuprofen into hepatic vein (MAR12368)
   3-hydroxy S-ibuprofen [cytosol] <-> 3-hydroxy S-ibuprofen [extracellular]
   Evidence: PMID 9515184

94. oxidation of S-3-hydroxy ibuprofen to S-carboxy ibuprofen (MAR12749), EC 1.14.13.-
   O2 + 3-hydroxy S-ibuprofen -> H+ + H2O + S-carboxy ibuprofen  (cytosol)
   Genes: CYP2C9
   Evidence: PMID 9515184, 12296989, 9296349

95. release of S-carboxy ibuprofen into hepatic vein (MAR12529)
   S-carboxy ibuprofen [cytosol] <-> S-carboxy ibuprofen [extracellular]
   Evidence: PMID 9515184

96. CARIBUP_Sitr (MAR12936)
   S-carboxy ibuprofen [cytosol] <-> S-carboxy ibuprofen [endoplasmic reticulum]

97. glucuronidation of S-carboxy ibuprofen (MAR12528), EC 2.4.1.17
   UDP-glucuronate + S-carboxy ibuprofen -> UDP + S-carboxy ibuprofen glucuronide  (endoplasmic reticulum)
   Genes: UGT2B7 or UGT1A9 or UGT1A3
   Evidence: PMID 9515184

98. CARIBUPGLU_Sitr (MAR12937)
   S-carboxy ibuprofen glucuronide [cytosol] <-> S-carboxy ibuprofen glucuronide [endoplasmic reticulum]

99. thioesterification of ibuprofen_R in hepatocytes (MAR12737), EC 6.2.1.3
   ATP + CoA + ibuprofen-R -> AMP + PPi + ibuprofen-CoA-R form  (cytosol)
   Genes: ACSL1
   Evidence: PMID 10725307, 1859831, 8381432, 18988084

100. chiral conversion of R to S form of iburpofen in hepatocytes (MAR12741), EC 5.1.99.4
   ibuprofen-CoA-R form <-> ibuprofen-CoA-S form  (cytosol)
   Genes: AMACR
   Evidence: PMID 8381432, 19949916

101. hydrolysis of ibuprofen-CoA in hepatocytes (MAR12744), EC 3.1.2.2, 3.1.2.27, 3.1.2.-
   H2O + ibuprofen-CoA-S form -> CoA + H+ + ibuprofen-S  (cytosol)
   Genes: ACOT8 or ACOT2 or ACOT11 or ACOT4
   Evidence: PMID 9299485

102. taurine conjugation of S-ibuprofen (MAR12745)
   taurine + ibuprofen-CoA-S form -> CoA + H+ + taurine conjugate of S-ibuprofen  (cytosol)

103. release of taurine conjugate of S-ibuprofen into hepatic vein (MAR12853)
   taurine conjugate of S-ibuprofen [cytosol] <-> taurine conjugate of S-ibuprofen [extracellular]
   Evidence: PMID 9515184

104. passive diffusion of ibuprofen_R (MAR12743)
   ibuprofen-R [extracellular] <-> ibuprofen-R [cytosol]
   Evidence: PMID 20726987

105. IBUP_Ritr (MAR12955)
   ibuprofen-R [cytosol] <-> ibuprofen-R [endoplasmic reticulum]

106. oxidation of R-ibuprofen to 2-hydroxy-ibuprofen in heaptocytes (MAR12738), EC 1.14.13.-, 1.14.14.1
   H+ + NADPH + O2 + ibuprofen-R -> H2O + NADP+ + 2-hydroxy-R-ibuprofen  (endoplasmic reticulum)
   Genes: CYP2C9 or CYP2C8 or CYP3A4 or CYP2C19
   Evidence: PMID 9296349, 18787056

107. 2HIBUP_Ritr (MAR12886)
   2-hydroxy-R-ibuprofen [endoplasmic reticulum] <-> 2-hydroxy-R-ibuprofen [cytosol]

108. release of R-2-hydroxy-ibuprofen into hepatic vein (MAR12354)
   2-hydroxy-R-ibuprofen [cytosol] <-> 2-hydroxy-R-ibuprofen [extracellular]
   Evidence: PMID 9515184

109. oxidation of R-ibuprofen to 3-hydroxy-ibuprofen in heaptocytes (MAR12739), EC 1.14.13.-, 1.14.14.1
   H+ + NADPH + O2 + ibuprofen-R -> H2O + NADP+ + 3-hydroxy R-ibuprofen  (endoplasmic reticulum)
   Genes: CYP2C9 or CYP2C8 or CYP3A4 or CYP2C19
   Evidence: PMID 9296349, 18787056

110. 3HIBUP_Ritr (MAR12891)
   3-hydroxy R-ibuprofen [endoplasmic reticulum] <-> 3-hydroxy R-ibuprofen [cytosol]

111. release of R-3-hydroxy-ibuprofen into hepatic vein (MAR12366)
   3-hydroxy R-ibuprofen [cytosol] <-> 3-hydroxy R-ibuprofen [extracellular]
   Evidence: PMID 9515184

112. oxidation of R-3-hydroxy ibuprofen to R-carboxy ibuprofen (MAR12740), EC 1.14.13.-
   O2 + 3-hydroxy R-ibuprofen -> H+ + H2O + R-carboxy ibuprofen  (cytosol)
   Genes: CYP2C9
   Evidence: PMID 9515184, 12296989, 9296349

113. release of R-carboxy ibuprofen into hepatic vein (MAR12527)
   R-carboxy ibuprofen [cytosol] <-> R-carboxy ibuprofen [extracellular]
   Evidence: PMID 9515184

114. uptake of Losartan-E3174 into hepatocytes via diffusion (MAR12755)
   Losartan-E3174/ losartan-M6 [extracellular] <-> Losartan-E3174/ losartan-M6 [cytosol]
   Evidence: PMID 16029066

115. uptake of Losartan-E3174 into hepatocytes (MAR12757)
   chloride [cytosol] + Losartan-E3174/ losartan-M6 [extracellular] <-> chloride [extracellular] + Losartan-E3174/ losartan-M6 [cytosol]
   Evidence: PMID 12024214

116. uptake of Losartan-N2-glucuronide / Losartan-M7 into hepatocytes (MAR12771)
   chloride [cytosol] + Losartan-N2-glucuronide / Losartan-M7 [extracellular] <-> chloride [extracellular] + Losartan-N2-glucuronide / Losartan-M7 [cytosol]
   Evidence: PMID 12024214

117. uptake of losartan via antiport into enterocytes (MAR12772)
   chloride [cytosol] + Losartan [extracellular] <-> chloride [extracellular] + Losartan [cytosol]
   Evidence: PMID 12024214

118. efflux of Torasemide-M1 into hepatic vein (MAR12859)
   chloride [extracellular] + Torasemide-M1 [cytosol] <-> chloride [cytosol] + Torasemide-M1 [extracellular]
   Evidence: PMID 9474471
   Note: https://link.springer.com/chapter/10.1007/978-1-4419-0840-7_2

119. efflux of Torasemide-M3 into hepatic vein (MAR12861)
   chloride [extracellular] + Torasemide-M3 [cytosol] <-> chloride [cytosol] + Torasemide-M3 [extracellular]
   Evidence: PMID 9474471
   Note: https://link.springer.com/chapter/10.1007/978-1-4419-0840-7_2

120. efflux of Torasemide-M5 into hepatic vein (MAR12863)
   chloride [extracellular] + Torasemide-M5 [cytosol] <-> chloride [cytosol] + Torasemide-M5 [extracellular]
   Evidence: PMID 9474471
   Note: https://link.springer.com/chapter/10.1007/978-1-4419-0840-7_2

121. efflux of Torasemide into hepatic vein (MAR12866)
   chloride [extracellular] + Torasemide [cytosol] <-> chloride [cytosol] + Torasemide [extracellular]
   Evidence: PMID 9474471
   Note: https://link.springer.com/chapter/10.1007/978-1-4419-0840-7_2

122. uptake of torasemide into enterocytes via antiport (MAR12865)
   HCO3- [cytosol] + Torasemide [extracellular] <-> HCO3- [extracellular] + Torasemide [cytosol]
   Note: https://link.springer.com/chapter/10.1007/978-1-4419-0840-7_2

123. uptake of 2-hydroxy-atorvastatin-acid into hepatocytes (MAR12346)
   HCO3- [cytosol] + 2-hydroxy-atorvastatin-acid / ortho-hydroxy-atorvastatin acid [extracellular] <-> HCO3- [extracellular] + 2-hydroxy-atorvastatin-acid / ortho-hydroxy-atorvastatin acid [cytosol]
   Genes: SLCO1B1 or SLCO2B1
   Note: https://link.springer.com/chapter/10.1007/978-1-4419-0840-7_2

124. uptake of 2-hydroxy-atorvastatin-lactone into hepatocytes (MAR12352)
   HCO3- [cytosol] + 2-hydroxy-atorvastatin-lactone / ortho-hydroxy-atorvastatin lactone [extracellular] <-> HCO3- [extracellular] + 2-hydroxy-atorvastatin-lactone / ortho-hydroxy-atorvastatin lactone [cytosol]
   Genes: SLCO1B1 or SLCO2B1
   Note: https://link.springer.com/chapter/10.1007/978-1-4419-0840-7_2

125. uptake of 3-alpha-5-beta-dihydroxy pravastatin by hepatocytes (MAR12362)
   HCO3- [cytosol] + 3'-alpha,5'beta-dihydroxy-pravastatin / 3'-alpha5'beta6'beta-trihydroxy pravastatin [extracellular] <-> HCO3- [extracellular] + 3'-alpha,5'beta-dihydroxy-pravastatin / 3'-alpha5'beta6'beta-trihydroxy pravastatin [cytosol]
   Genes: SLCO1B1 or SLCO2B1
   Evidence: PMID 17177112

126. uptake of 3-hydroxy pravastatin by hepatocytes (MAR12378)
   HCO3- [cytosol] + 3'-S-hydroxy-pravastatin [extracellular] <-> HCO3- [extracellular] + 3'-S-hydroxy-pravastatin [cytosol]
   Genes: SLCO1B1 or SLCO2B1
   Evidence: PMID 17177112

127. uptake of 3-alpha-iso-pravastatin by hepatocytes (MAR12385)
   HCO3- [cytosol] + 3-alpha-iso-pravastatin [extracellular] <-> HCO3- [extracellular] + 3-alpha-iso-pravastatin [cytosol]
   Genes: SLCO1B1 or SLCO2B1
   Evidence: PMID 17177112

128. uptake of 4-hydroxy-atorvastatin-acid into hepatocytes (MAR12396)
   HCO3- [cytosol] + 4-hydroxy-atorvastatin-acid / para-hydroxy-atorvastatin acid [extracellular] <-> HCO3- [extracellular] + 4-hydroxy-atorvastatin-acid / para-hydroxy-atorvastatin acid [cytosol]
   Genes: SLCO1B1 or SLCO2B1
   Note: https://link.springer.com/chapter/10.1007/978-1-4419-0840-7_2

129. uptake of 4-hydroxy-atorvastatin-lactone into hepatocytes (MAR12401)
   HCO3- [cytosol] + 4-hydroxy-atorvastatin-lactone / para-hydroxy-atorvastatin lactone [extracellular] <-> HCO3- [extracellular] + 4-hydroxy-atorvastatin-lactone / para-hydroxy-atorvastatin lactone [cytosol]
   Genes: SLCO1B1 or SLCO2B1
   Note: https://link.springer.com/chapter/10.1007/978-1-4419-0840-7_2

130. uptake of 6-epi-pravastatin by hepatocytes (MAR12431)
   HCO3- [cytosol] + 6-epipravastatin [extracellular] <-> HCO3- [extracellular] + 6-epipravastatin [cytosol]
   Genes: SLCO1B1 or SLCO2B1
   Evidence: PMID 17177112

131. uptake of atorvastatin by enterocytes (MAR12510)
   HCO3- [cytosol] + atorvastatin-acid [extracellular] <-> HCO3- [extracellular] + atorvastatin-acid [cytosol]
   Genes: SLCO2B1
   Note: https://link.springer.com/chapter/10.1007/978-1-4419-0840-7_2

132. uptake of atorvastatin-lactone into hepatocytes (MAR12518)
   HCO3- [cytosol] + atorvastatin-lactone [extracellular] <-> HCO3- [extracellular] + atorvastatin-lactone [cytosol]
   Genes: SLCO1B1 or SLCO2B1
   Note: https://link.springer.com/chapter/10.1007/978-1-4419-0840-7_2

133. cerivastatin uptake by hepatocytes (MAR12551)
   HCO3- [cytosol] + cerivastatin [extracellular] <-> HCO3- [extracellular] + cerivastatin [cytosol]
   Genes: SLCO1B1
   Note: https://link.springer.com/chapter/10.1007/978-1-4419-0840-7_2

134. uptake of fluvastatin by enterocytes (MAR12727)
   HCO3- [cytosol] + fluvastatin [extracellular] <-> HCO3- [extracellular] + fluvastatin [cytosol]
   Genes: SLCO2B1
   Note: https://link.springer.com/chapter/10.1007/978-1-4419-0840-7_2

135. uptake of pitavastatin by enterocytes (MAR12820)
   HCO3- [cytosol] + pitavastatin [extracellular] <-> HCO3- [extracellular] + pitavastatin [cytosol]
   Genes: SLCO1A2 or SLCO2B1
   Note: https://link.springer.com/chapter/10.1007/978-1-4419-0840-7_2

136. uptake of pravastatin by enterocytes (MAR12826)
   HCO3- [cytosol] + pravastatin [extracellular] <-> HCO3- [extracellular] + pravastatin [cytosol]
   Genes: SLCO2B1
   Evidence: PMID 12724351
   Note: https://link.springer.com/chapter/10.1007/978-1-4419-0840-7_2

137. uptake of rosuvastatin by enterocytes (MAR12835)
   HCO3- [cytosol] + rosuvastatin [extracellular] <-> HCO3- [extracellular] + rosuvastatin [cytosol]
   Genes: SLCO1A2 or SLCO2B1
   Note: https://link.springer.com/chapter/10.1007/978-1-4419-0840-7_2

138. uptake of simvastatin by hepatocytes (MAR12847)
   HCO3- [cytosol] + simvastatin lactone form [extracellular] <-> HCO3- [extracellular] + simvastatin lactone form [cytosol]
   Genes: SLCO1B1
   Evidence: PMID 21245207, 19785645, 21942630
   Note: https://link.springer.com/chapter/10.1007/978-1-4419-0840-7_2

139. efflux of simvastatin by P-gp from the enterocytes into lumen (MAR12841), EC 3.6.3.44
   ATP [cytosol] + H2O [cytosol] + simvastatin lactone form [cytosol] -> ADP [cytosol] + H+ [cytosol] + Pi [cytosol] + simvastatin lactone form [extracellular]
   Genes: ABCB1
   Evidence: PMID 15616150

140. uptake of simvastatin by enterocytes (MAR12846)
   simvastatin lactone form [extracellular] <-> simvastatin lactone form [cytosol]
   Evidence: PMID 16714062

141. conversion of simvastatin pro-drug to active form (MAR12844), EC 3.1.1.2
   H2O + simvastatin lactone form -> H+ + simvastatin dihydroxy acid form  (cytosol)
   Genes: PON3
   Evidence: PMID 1976071, 9321523, 1971563, 11950779